AGORA2 Escherichia coli DEC1B: Beta-alanine metabolism
Organism: Escherichia coli DEC1B
8 reactions and 17 genes.

1. Aminobutyraldehyde Dehydrogenase (ABUTD), EC 1.2.1.-, 1.2.1.19, 1.2.1.3
   4-Aminobutanal + H2O + NAD+ -> 4-Aminobutanoate + 2 H+ + NADH  (cytosol)
   Genes: (WP_001075697.1 or WP_001065564.1 or WP_000153502.1 or WP_001339902.1) or BC88_RS16260 or (WP_001289165.1 or BC88_RS06005 or WP_000799949.1)

2. 4-Aminobutyraldehyde:nad[c]+ oxidoreductase (ABUTR), EC 1.2.1.3
   4-Aminobutanal + H2O + NADP+ <-> 4-Aminobutanoate + 2 H+ + NADPH  (cytosol)
   Genes: WP_001065564.1 or WP_001075697.1 or WP_001339902.1 or WP_000153502.1

3. Aspartate 1-Decarboxylase (ASP1DC), EC 4.1.1.11, 4.1.1.15
   L-aspartate + H+ -> beta-alanine + CO2  (cytosol)
   Genes: 868134.3.178.peg

4. beta-Alanyl-N(pai)-methyl-L-histidine hydrolase (BAMHH)
   Anserine + H2O <-> 3-Methylhistidine + beta-alanine  (cytosol)
   Genes: WP_000444545.1

5. N-(D-1-carboxyethyl)-beta-alanine:NAD+ oxidoreductase(beta-alanine-forming) (CEBALAOR)
   beta-Alanopine + H2O + NAD+ <-> beta-alanine + H+ + NADH + Pyruvate  (cytosol)
   Genes: WP_001408245.1 or BC88_RS23360

6. N-Acetyl-beta-alanine amidohydrolase (NABALAAH)
   H2O + N-Acetyl-beta-alanine <-> Acetate + beta-alanine  (cytosol)
   Genes: WP_000271154.1 or BC88_RS20560 or WP_001339975.1

7. beta-Alanyl-CoA cmmonia-lyase (BACOAAL)
   beta-Alanyl-CoA <-> H+ + Ammonium + acryloyl-CoA(4-)  (cytosol)
   Genes: WP_001230086.1 or BC88_RS03050

8. Beta-Aminopropion Aldehyde:NAD+ Oxidoreductase (BAMPPALDOX)
   beta-Aminopropion aldehyde + H2O + NAD+ -> beta-alanine + 2 H+ + NADH  (cytosol)
   Genes: WP_001075697.1 or WP_001065564.1 or WP_000153502.1 or WP_001339902.1

Genes: WP_001075697.1, WP_001065564.1, WP_000153502.1, WP_001339902.1, BC88_RS16260, WP_001289165.1, BC88_RS06005, WP_000799949.1, 868134.3.178.peg, WP_001230086.1, BC88_RS03050, WP_000444545.1, WP_001408245.1, BC88_RS23360, WP_000271154.1, BC88_RS20560, WP_001339975.1